Starch and sucrose metabolism in Solobacterium moorei DSM 22971
Subsystem of . (ModelSEED/MicrobiomeNotebooks), a genome-scale metabolic model of Solobacterium moorei DSM 22971. It holds 7 reactions and 7 genes.
The model file names no subsystems; reactions are grouped by the subsystem or pathway that their identifiers have in BiGG, VMH, KEGG or MetaCyc, so a group may be only a fragment of its pathway.

- Maltose ⇌ TRHL in the cytosol. Maltose alpha-D-glucosylmutase (EC 5.4.99.16), encoded by DIOFOH_01755.
- ATP + Glucose-1-phosphate → PPi + ADPglucose in the cytosol. ATP:alpha-D-glucose-1-phosphate adenylyltransferase (EC 2.7.7.27), encoded by DIOFOH_10965 and DIOFOH_10970.
- beta-D-Glucose 1-phosphate ⇌ beta-D-Glucose 6-phosphate in the cytosol. beta-D-Glucose 1-phosphate 1,6-phosphomutase (EC 5.4.2.6), encoded by DIOFOH_11245.
- Maltose + Amylotriose ⇌ D-Glucose + Maltotetraose in the cytosol. Amylomaltase (maltotriose) (EC 2.4.1.25, 2.4.1.8, 3.2.1.20), encoded by DIOFOH_01705.
- Maltose + Maltotetraose ⇌ D-Glucose + Maltopentaose in the cytosol. Amylomaltase (maltotetraose) (EC 2.4.1.25, 2.4.1.8, 3.2.1.20), encoded by DIOFOH_01705.
- Maltose + Maltopentaose ⇌ D-Glucose + Maltohexaose in the cytosol. Amylomaltase (maltopentaose) (EC 2.4.1.25, 2.4.1.8, 3.2.1.20), encoded by DIOFOH_01705.
- H2O + maltose-6-phosphate → D-Glucose + D-glucose-6-phosphate in the cytosol. Maltose-6'-phosphate 6-phosphoglucohydrolase (EC 3.2.1.122), encoded by DIOFOH_07270 or DIOFOH_12710.

Genes: DIOFOH_01705, DIOFOH_01755, DIOFOH_10965, DIOFOH_10970, DIOFOH_11245, DIOFOH_07270, DIOFOH_12710